guadinomine B biosynthesis in an organism or community that the file does not name
Subsystem of output_orthofinder_from_IAI1 (PaulineGHG/aucomana), a genome-scale metabolic model of an organism or community that the file does not name. It holds 3 reactions and 5 genes.

reaction | equation | compartment | EC | gene rule | PMID
RXN-16909: carbamoyl phosphate synthetase small subunit, glutamine amidotransferase | hydrogencarbonate + ATP → carboxyphosphate + ADP | cytosol | - | (EC042_0034) or (EC042_0035) | -
RXN-16910: carbamoyl phosphate synthetase small subunit, glutamine amidotransferase | carboxyphosphate + ammonium → carbamate + phosphate + 2 H+ | cytosol | - | (EC042_0034) or (EC042_0035) | -
RXN-14196: putative carbamate kinase | carbamate + ATP ⇌ carbamoyl phosphate + ADP | cytosol | - | (EC042_3085) or (EC042_0358) or (EC042_0035) or (EC042_0564) or (EC042_0034) | -